Peptidoglycan biosynthesis in Vibrio breoganii
Subsystem of KBase model GCF_001677275.1, a genome-scale metabolic model of Vibrio breoganii. It holds 7 reactions and 4 genes.
The model file names no subsystems; reactions are grouped by the subsystem or pathway that their identifiers have in BiGG, VMH, KEGG or MetaCyc, so a group may be only a fragment of its pathway.

reaction | equation | compartment | EC | gene rule | PMID
Undecaprenyl-diphosphate phosphohydrolase | H2O + Bactoprenyl diphosphate => Phosphate + 2 H+ + Undecaprenylphosphate | cytosol | 3.6.1.27 | A6E01_RS01880 | -
UDPMurAc(oyl-L-Ala-D-gamma-Glu-L-Lys-D-Ala-D-Ala):undecaprenyl-phosphate phospho-N-acetylmuramoyl-pentapeptide-transferase | Undecaprenylphosphate + UDPMurAc(oyl-L-Ala-D-gamma-Glu-L-Lys-D-Ala-D-Ala) <=> UMP + MurAc(oyl-L-Ala-D-gamma-Glu-L-Lys-D-Ala-D-Ala)-diphospho- undecaprenol | cytosol | 2.7.8.13 | A6E01_RS02075 | -
UDP-N-acetylmuramoyl-L-alanyl-gamma-D-glutamyl-meso-2,6-diaminopimeloyl-D-alanyl-D-alanine:undecaprenyl-phosphate phospho-N-acetylmuramoyl-pentapeptide-transferase | Undecaprenylphosphate + UDP-N-acetylmuramoyl-L-alanyl-D-glutamyl-6-carboxy-L-lysyl-D-alanyl- D-alanine <=> UMP + Undecaprenyl-diphospho-N-acetylmuramoyl-L-alanyl-D-glutamyl-meso-2-6-diaminopimeloyl-D-alanyl-D-alanine | cytosol | 2.7.8.13 | A6E01_RS02075 | -
UDP-N-acetyl-D-glucosamine:undecaprenyl-diphospho-N-acetylmuramoyl-L-alanyl-gamma-D-glutamyl-meso-2,6-diaminopimeloyl-D-alanyl-D-alanine 4-beta-N-acetylglucosaminlytransferase | UDP-N-acetylglucosamine + Undecaprenyl-diphospho-N-acetylmuramoyl-L-alanyl-D-glutamyl-meso-2-6-diaminopimeloyl-D-alanyl-D-alanine <=> UDP + Undecaprenyl-diphospho-N-acetylmuramoyl--N-acetylglucosamine-L-ala-D-glu-meso-2-6-diaminopimeloyl-D-ala-D-ala | cytosol | 2.4.1.227 | A6E01_RS02090 | -
Undecaprenyl-diphospho-N-acetylmuramoyl-(N-acetylglucosamine)- | ATP + NH3 + Undecaprenyl-diphospho-N-acetylmuramoyl--N-acetylglucosamine-L-ala-D-glu-meso-2-6-diaminopimeloyl-D-ala-D-ala => ADP + Phosphate + H+ + Undecaprenyl-diphospho-N-acetylmuramoyl-(N-acetylglucosamine)-L-alanyl-D-glutaminyl-meso-2,6-diaminopimeloyl-D-alanyl-D-alanine | cytosol | 6.3.1.2 | A6E01_RS00660 | -
UDP-N-acetyl-D-glucosamine:N-acetyl-alpha-D-muramyl(oyl-L-Ala-gamma-D-Glu-L-Lys-D-Ala-D-Ala)-diphosphoundecaprenol 4-beta-N-acetylglucosaminlytransferase | UDP-N-acetylglucosamine + MurAc(oyl-L-Ala-D-gamma-Glu-L-Lys-D-Ala-D-Ala)-diphospho- undecaprenol <=> UDP + Undecaprenyl-diphospho-N-acetylmuramoyl-(N-acetylglucosamine)-L-alanyl-gamma-D-glutamyl-L-lysyl-D-alanyl-D-alanine | cytosol | 2.4.1.227 | A6E01_RS02090 | -
Undecaprenyl-diphospho-N-acetylmuramoyl-(N-acetylglucosamine)-L-alanyl-gamma-D-glutamyl-L-lysyl-D-alanyl-D-alanine:ammonia ligase (ADP-forming) | ATP + NH3 + Undecaprenyl-diphospho-N-acetylmuramoyl-(N-acetylglucosamine)-L-alanyl-gamma-D-glutamyl-L-lysyl-D-alanyl-D-alanine => ADP + Phosphate + H+ + Undecaprenyl-diphospho-N-acetylmuramoyl-(N-acetylglucosamine)-L-alanyl-D-isoglutaminyl-L-lysyl-D-alanyl-D-alanine | cytosol | 6.3.5.- | A6E01_RS00660 | -

Genes: A6E01_RS02090, A6E01_RS02075, A6E01_RS00660, A6E01_RS01880